Generated from BioCyc Pathway/Genome Database (SystemsBioinformatics/pub-data): 4-oxopentanoate degradation
Organism: an organism or community that the file does not name
10 reactions and 5 genes.

1. RXN-19192, EC 6.2.1.2
   4-hydroxypentanoate + CoA + ATP → 4-hydroxypentanoyl-CoA + AMP + diphosphate  (CCO-CYTOSOL)
   Note: BIOCYC: RXN-19192

2. RXN-19187, EC 2.7.1.-
   4-hydroxypentanoyl-CoA + ATP → 4-(phosphooxy)pentanoyl-CoA + ADP + H+  (CCO-CYTOSOL)
   Note: BIOCYC: RXN-19187

3. RXN-19188
   4-(phosphooxy)pentanoyl-CoA → 3-pentenoyl-CoA + phosphate  (CCO-CYTOSOL)
   Note: BIOCYC: RXN-19188

4. RXN-19189
   3-pentenoyl-CoA ⇌ 2-pentenoyl-CoA  (CCO-CYTOSOL)
   Note: BIOCYC: RXN-19189

5. RXN-19190
   2-pentenoyl-CoA + H2O → (3R)-3-hydroxypentanoyl-CoA  (CCO-CYTOSOL)
   Note: BIOCYC: RXN-19190

6. RXN-12560, EC 1.1.1.36
   (3R)-3-hydroxypentanoyl-CoA + NADP+ → NADPH + 3-oxopentanoyl-CoA + H+  (CCO-CYTOSOL)
   Genes: (BP0772) or (BP1150)
   Note: BIOCYC: RXN-12560

7. RXN-12561, EC 2.3.1.9
   3-oxopentanoyl-CoA + CoA → propanoyl-CoA + acetyl-CoA  (CCO-CYTOSOL)
   Genes: (BP0332) or (BP0447) or (BP2759)
   Note: BIOCYC: RXN-12561

8. RXN-19185, EC 6.2.1.2
   4-oxopentanoate + CoA + ATP → 4-oxopentanoyl-CoA + AMP + diphosphate  (CCO-CYTOSOL)
   Note: BIOCYC: RXN-19185

9. RXN-19186-CPD-20682/NAD//CPD-20681/NADH/PROTON.37., EC 1.1.1.-
   4-oxopentanoyl-CoA + NADH + H+ → 4-hydroxypentanoyl-CoA + NAD+  (CCO-CYTOSOL)
   Note: BIOCYC: RXN-19186

10. RXN-19186-CPD-20682/NADP//CPD-20681/NADPH/PROTON.39., EC 1.1.1.-
   4-oxopentanoyl-CoA + NADPH + H+ → 4-hydroxypentanoyl-CoA + NADP+  (CCO-CYTOSOL)
   Note: BIOCYC: RXN-19186